RECON1_biomass (MarindeMasLab/22123-computational-precision-medicine-course): Purine catabolism
Organism: Homo sapiens
3 reactions and 1 gene.
The model file names no subsystems; reactions are grouped by the subsystem or pathway that their identifiers have in BiGG, VMH, KEGG or MetaCyc, so a group may be only a fragment of its pathway.

1. Xanthine oxidase (XAO2x), EC 1.17.3.2
   H2O + Hypoxanthine + O2 -> Hydrogen peroxide + Xanthine  (peroxisome/glyoxysome)
   Genes: XDH

2. Xanthine dehydrogenase, peroxisomal (XANDp), EC 1.17.1.4
   H2O + NAD+ + Xanthine -> H+ + NADH + Urate  (peroxisome/glyoxysome)
   Genes: XDH

3. Xanthine  oxidase,peroxisomal (XAOx), EC 1.17.3.2
   H2O + O2 + Xanthine -> Hydrogen peroxide + Urate  (peroxisome/glyoxysome)
   Genes: XDH